A KEGG organism pathway
Organism: Chlamydia trachomatis D/UW-3/CX (Prokaryotes > Bacteria > Chlamydiota > Chlamydia)
Genes are placed on KEGG's reference pathway by orthology. The organism may not use every step.

Reactions:
* Glycine => L-Serine. 5,10-Methylenetetrahydrofolate + Glycine + H2O <=> Tetrahydrofolate + L-Serine (R00945, EC 2.1.2.1). Catalysed by glycine hydroxymethyltransferase: glyA (CT_432).
* Glycine => Ammonia. Glycine + Tetrahydrofolate + NAD+ <=> 5,10-Methylenetetrahydrofolate + Ammonia + CO2 + NADH + H+ (R01221, EC 1.4.1.27). Catalysed by dihydrolipoyl dehydrogenase: lpdA (CT_557); glycine cleavage system H protein: gcsH (CT_282).
* (S)-Malate <=> Oxaloacetate. (S)-Malate + NAD+ <=> Oxaloacetate + NADH + H+ (R00342, EC 1.1.1.37). Catalysed by malate dehydrogenase: mdhC (CT_376).

Compounds on the reference map, across all species:
Oxygen; CO2; Ammonia; Pyruvate; Acetyl-CoA; L-Glutamate; 2-Oxoglutarate; Hydrogen peroxide; Acetate; Oxaloacetate; Glycine; Succinate; Glyoxylate; Formate; L-Glutamine; L-Serine; Succinyl-CoA; Propanoyl-CoA; Glycerone phosphate; Butanoyl-CoA; (S)-Malate; Citrate; Glycolate; Hydroxypyruvate; 3-Phospho-D-glycerate; Oxalate; D-Glycerate; Glycolaldehyde; Isocitrate; Oxalyl-CoA; Acetoacetyl-CoA; cis-Aconitate; meso-Tartaric acid; 2-Phospho-D-glycerate; (S)-Methylmalonyl-CoA; Formyl-CoA; Crotonoyl-CoA; Pentanoyl-CoA; (R,R)-Tartaric acid; Dihydroxyfumarate; 2-Phosphoglycolate; 4-Hydroxy-2-oxoglutarate; 2-Hydroxy-3-oxopropanoate; D-Ribulose 1,5-bisphosphate; (R)-Methylmalonyl-CoA; Ethylene glycol; Mesaconate; 3-Ethylmalate; 3-Oxalomalate; 3-Propylmalate; Formyl phosphate; 2-Hydroxy-3-oxoadipate; 2-Hydroxy-3-oxosuccinate; trans-2,3-Epoxysuccinate; (R)-3-Hydroxybutanoyl-CoA; L-threo-3-Methylaspartate; L-Malyl-CoA; L-erythro-3-Methylmalyl-CoA; 2-Methylfumaryl-CoA; N-Formylderivatives; (2S)-Ethylmalonyl-CoA; (2S)-Methylsuccinyl-CoA; (2R)-Ethylmalonyl-CoA; D-Ribulose 1-phosphate

Name of this pathway: Glyoxylate and dicarboxylate metabolism - Chlamydia trachomatis D/UW-3/CX
KEGG pathway ctr00630
Class: Metabolism > Carbohydrate metabolism

Related pathways:
* Glycolysis / Gluconeogenesis; Citrate cycle (TCA cycle); Pentose phosphate pathway; Purine metabolism; Alanine, aspartate and glutamate metabolism; Glycine, serine and threonine metabolism; Pyruvate metabolism; Carbon fixation by Calvin cycle
